One subsystem of Path2Models BMID000000141380, a genome-scale metabolic model of Granulicella tundricola MP5ACTX9: 14 reactions and 7 genes.
The model assigns no subsystems; reactions are grouped by the KEGG pathway of their KEGG reaction, so a group may be only a fragment of its pathway. Arrows are two-way because the pipeline did not curate directions.

1. butanoyl-CoA:acetyl-CoA C-butanoyltransferase, EC 2.3.1.155, 2.3.1.16, 2.3.1.9
   CoA + 3-oxohexanoyl-CoA <=> acetyl-CoA(4-) + butanoyl-CoA  (intracellular)
   Genes: AciX9_1021 or AciX9_2142

2. Hexanoyl-CoA:acetyl-CoA C-acyltransferase, EC 2.3.1.155, 2.3.1.16, 2.3.1.9
   CoA + 3-oxooctanoyl-CoA <=> acetyl-CoA(4-) + hexanoyl-CoA  (intracellular)
   Genes: AciX9_2142

3. Octanoyl-CoA:acetyl-CoA C-acyltransferase, EC 2.3.1.155, 2.3.1.16, 2.3.1.9
   CoA + 3-oxodecanoyl-CoA <=> acetyl-CoA(4-) + octanoyl-CoA(4-)  (intracellular)
   Genes: AciX9_2142

4. Decanoyl-CoA:acetyl-CoA C-acyltransferase, EC 2.3.1.155, 2.3.1.16, 2.3.1.9
   CoA + 3-oxolauroyl-CoA <=> acetyl-CoA(4-) + decanoyl-CoA  (intracellular)
   Genes: AciX9_2142

5. Lauroyl-CoA:acetyl-CoA C-acyltransferase, EC 2.3.1.155, 2.3.1.16, 2.3.1.9
   CoA + 3-oxotetradecanoyl-CoA <=> acetyl-CoA(4-) + lauroyl-CoA(4-)  (intracellular)
   Genes: AciX9_2142

6. myristoyl-CoA:acetylCoA C-myristoyltransferase, EC 2.3.1.155, 2.3.1.16, 2.3.1.9
   CoA + 3-oxopalmitoyl-CoA(4-) <=> acetyl-CoA(4-) + myristoyl-CoA(4-)  (intracellular)
   Genes: AciX9_2142

7. trans-Hex-2-enoyl-CoA reductase, EC 1.3.1.38, 1.3.1.8
   H(+) + NADPH + trans-hex-2-enoyl-CoA <=> NADP(+) + hexanoyl-CoA  (intracellular)
   Genes: AciX9_0500

8. (S)-hydroxyhexanoyl-CoA:NAD+ oxidoreductase, EC 1.1.1.211, 1.1.1.35
   H(+) + NADH(2-) + 3-oxohexanoyl-CoA <=> (S)-3-hydroxyhexanoyl-CoA + NAD(+)  (intracellular)
   Genes: AciX9_2143

9. (S)-hydroxyoctanoyl-CoA:NAD+ oxidoreductase, EC 1.1.1.211, 1.1.1.35
   H(+) + NADH(2-) + 3-oxooctanoyl-CoA <=> (S)-3-hydroxyoctanoyl-CoA + NAD(+)  (intracellular)
   Genes: AciX9_2143

10. (S)-hydroxydecanoyl-CoA:NAD+ oxidoreductase, EC 1.1.1.211, 1.1.1.35
   H(+) + NADH(2-) + 3-oxodecanoyl-CoA <=> (S)-3-hydroxydecanoyl-CoA + NAD(+)  (intracellular)
   Genes: AciX9_2143

11. (S)-3-hydroxydodecanoyl-CoA:NAD+ oxidoreductase, EC 1.1.1.211, 1.1.1.35
   H(+) + NADH(2-) + 3-oxolauroyl-CoA <=> (S)-3-hydroxylauroyl-CoA + NAD(+)  (intracellular)
   Genes: AciX9_2143

12. (S)-3-Hydroxytetradecanoyl-CoA:NAD+ oxidoreductase, EC 1.1.1.211, 1.1.1.35
   H(+) + NADH(2-) + 3-oxotetradecanoyl-CoA <=> (S)-3-hydroxytetradecanoyl-CoA + NAD(+)  (intracellular)
   Genes: AciX9_2143

13. (S)-3-Hydroxyhexadecanoyl-CoA:NAD+ oxidoreductase, EC 1.1.1.211, 1.1.1.35
   H(+) + NADH(2-) + 3-oxopalmitoyl-CoA(4-) <=> NAD(+) + (S)-3-hydroxypalmitoyl-CoA  (intracellular)
   Genes: AciX9_2143

14. Palmitoyl-CoA hydrolase, EC 3.1.2.2, 3.1.2.22
   H2O + palmitoyl-CoA <=> H(+) + palmitate + CoA  (intracellular)
   Genes: AciX9_2287 or AciX9_1896 or AciX9_4042

Subsystem: Fatty acid elongation